A KEGG organism pathway
Organism: Acinetobacter baumannii LAC-4 (Prokaryotes > Bacteria > other Gammaproteobacteria > Acinetobacter)
The steps and any description are KEGG's general ones. This genome's genes are matched to them by orthology.

## Reactions
  L-Tyrosine => L-Tyrosyl-tRNA(Tyr). ATP + L-Tyrosine + tRNA(Tyr) <=> AMP + Diphosphate + L-Tyrosyl-tRNA(Tyr) (R02918, EC 6.1.1.1). Catalysed by tyrosyl-tRNA synthetase: ABLAC_00140.
  L-Alanine => L-Alanyl-tRNA. ATP + L-Alanine + tRNA(Ala) <=> AMP + Diphosphate + L-Alanyl-tRNA (R03038, EC 6.1.1.7). Catalysed by alanyl-tRNA synthetase: ABLAC_19880.
  L-Arginine => L-Arginyl-tRNA(Arg). ATP + L-Arginine + tRNA(Arg) <=> AMP + Diphosphate + L-Arginyl-tRNA(Arg) (R03646, EC 6.1.1.19). Catalysed by arginyl-tRNA synthetase: ABLAC_36270.
  L-Asparaginyl-tRNA(Asn) => L-Aspartyl-tRNA(Asn). L-Asparaginyl-tRNA(Asn) + L-Glutamate + Orthophosphate + ADP <=> L-Aspartyl-tRNA(Asn) + L-Glutamine + ATP + H2O (R04212, EC 6.3.5.6). Catalysed by aspartyl-tRNA(Asn)/glutamyl-tRNA(Gln) amidotransferase subunit A: ABLAC_06970; aspartyl-tRNA(Asn)/glutamyl-tRNA(Gln) amidotransferase subunit B: ABLAC_06960; aspartyl-tRNA(Asn)/glutamyl-tRNA(Gln) amidotransferase subunit C: ABLAC_06980.
  L-Cysteine => L-Cysteinyl-tRNA(Cys). ATP + L-Cysteine + tRNA(Cys) <=> AMP + Diphosphate + L-Cysteinyl-tRNA(Cys) (R03650, EC 6.1.1.16). Catalysed by cysteinyl-tRNA synthetase: ABLAC_20650.
  L-Glutamine => Glutaminyl-tRNA. ATP + L-Glutamine + tRNA(Gln) <=> AMP + Diphosphate + Glutaminyl-tRNA (R03652, EC 6.1.1.18). Catalysed by glutaminyl-tRNA synthetase: ABLAC_14070.
  Glutaminyl-tRNA => L-Glutamyl-tRNA(Gln). Glutaminyl-tRNA + L-Glutamate + Orthophosphate + ADP <=> L-Glutamyl-tRNA(Gln) + L-Glutamine + ATP + H2O (R03905, EC 6.3.5.7). Catalysed by aspartyl-tRNA(Asn)/glutamyl-tRNA(Gln) amidotransferase subunit A: ABLAC_06970; aspartyl-tRNA(Asn)/glutamyl-tRNA(Gln) amidotransferase subunit B: ABLAC_06960; aspartyl-tRNA(Asn)/glutamyl-tRNA(Gln) amidotransferase subunit C: ABLAC_06980.
  Glycine => Glycyl-tRNA(Gly). ATP + Glycine + tRNA(Gly) <=> AMP + Diphosphate + Glycyl-tRNA(Gly) (R03654, EC 6.1.1.14). Catalysed by glycyl-tRNA synthetase alpha chain: ABLAC_03850; glycyl-tRNA synthetase beta chain: ABLAC_03840.
  L-Histidine => L-Histidyl-tRNA(His). ATP + L-Histidine + tRNA(His) <=> AMP + Diphosphate + L-Histidyl-tRNA(His) (R03655, EC 6.1.1.21). Catalysed by histidyl-tRNA synthetase: ABLAC_32800.
  L-Isoleucine => L-Isoleucyl-tRNA(Ile). ATP + L-Isoleucine + tRNA(Ile) <=> AMP + Diphosphate + L-Isoleucyl-tRNA(Ile) (R03656, EC 6.1.1.5). Catalysed by isoleucyl-tRNA synthetase: ABLAC_37450.
  L-Leucine => L-Leucyl-tRNA. ATP + L-Leucine + tRNA(Leu) <=> AMP + Diphosphate + L-Leucyl-tRNA (R03657, EC 6.1.1.4). Catalysed by leucyl-tRNA synthetase: ABLAC_32630.
  L-Lysine => L-Lysyl-tRNA. ATP + L-Lysine + tRNA(Lys) <=> AMP + Diphosphate + L-Lysyl-tRNA (R03658, EC 6.1.1.6). Catalysed by lysyl-tRNA synthetase, class II: ABLAC_17680.
  L-Methionine => L-Methionyl-tRNA. ATP + L-Methionine + tRNA(Met) <=> AMP + Diphosphate + L-Methionyl-tRNA (R03659, EC 6.1.1.10). Catalysed by methionyl-tRNA synthetase: ABLAC_30710.
  L-Methionyl-tRNA + 10-Formyltetrahydrofolate <=> Tetrahydrofolate + N-Formylmethionyl-tRNA (R03940, EC 2.1.2.9). Catalysed by methionyl-tRNA formyltransferase: ABLAC_00220.
  L-Phenylalanine => L-Phenylalanyl-tRNA(Phe). ATP + L-Phenylalanine + tRNA(Phe) <=> AMP + Diphosphate + L-Phenylalanyl-tRNA(Phe) (R03660, EC 6.1.1.20). Catalysed by phenylalanyl-tRNA synthetase alpha chain: ABLAC_31840; phenylalanyl-tRNA synthetase beta chain: ABLAC_31830.
  L-Proline => L-Prolyl-tRNA(Pro). ATP + L-Proline + tRNA(Pro) <=> AMP + Diphosphate + L-Prolyl-tRNA(Pro) (R03661, EC 6.1.1.15). Catalysed by prolyl-tRNA synthetase: ABLAC_06640.
  L-Serine => L-Seryl-tRNA(Ser). ATP + L-Serine + tRNA(Ser) <=> AMP + Diphosphate + L-Seryl-tRNA(Ser) (R03662, EC 6.1.1.11). Catalysed by seryl-tRNA synthetase: ABLAC_07670.
  L-Threonine => L-Threonyl-tRNA(Thr). ATP + L-Threonine + tRNA(Thr) <=> AMP + Diphosphate + L-Threonyl-tRNA(Thr) (R03663, EC 6.1.1.3). Catalysed by threonyl-tRNA synthetase: ABLAC_31940.
  L-Tryptophan => L-Tryptophanyl-tRNA(Trp). ATP + L-Tryptophan + tRNA(Trp) <=> AMP + Diphosphate + L-Tryptophanyl-tRNA(Trp) (R03664, EC 6.1.1.2). Catalysed by tryptophanyl-tRNA synthetase: ABLAC_07960.
  L-Valine => L-Valyl-tRNA(Val). ATP + L-Valine + tRNA(Val) <=> AMP + Diphosphate + L-Valyl-tRNA(Val) (R03665, EC 6.1.1.9). Catalysed by valyl-tRNA synthetase: ABLAC_07420.
  L-Aspartate => L-Aspartyl-tRNA(Asp). tRNA(Asp) + L-Aspartate + ATP <=> L-Aspartyl-tRNA(Asp) + Diphosphate + AMP (R05577, EC 6.1.1.12). Catalysed by aspartyl-tRNA synthetase: ABLAC_05900.
  L-Glutamate => L-Glutamyl-tRNA(Glu). tRNA(Glu) + L-Glutamate + ATP <=> L-Glutamyl-tRNA(Glu) + Diphosphate + AMP (R05578, EC 6.1.1.17). Catalysed by glutamyl-tRNA synthetase: ABLAC_02930.
  L-Serine => L-Seryl-tRNA(Sec). ATP + L-Serine + tRNA(Sec) <=> AMP + Diphosphate + L-Seryl-tRNA(Sec) (R08218, EC 6.1.1.11). Catalysed by seryl-tRNA synthetase: ABLAC_07670.

## Other genes on the map
  ABLAC_t00020: tRNA-Ala [K14218]
  ABLAC_t00380: tRNA-Ala [K14218]
  ABLAC_t00480: tRNA-Ala [K14218]
  ABLAC_t00360: tRNA-Ala [K14218]
  ABLAC_t00100: tRNA-Ala [K14218]
  ABLAC_t00120: tRNA-Ala [K14218]
  ABLAC_t00670: tRNA-Ala [K14218]
  ABLAC_t00580: tRNA-Arg [K14219]
  ABLAC_t00060: tRNA-Arg [K14219]
  ABLAC_t00080: tRNA-Arg [K14219]
  ABLAC_t00070: tRNA-Arg [K14219]
  ABLAC_t00660: tRNA-Arg [K14219]
  ABLAC_t00500: tRNA-Arg [K14219]
  ABLAC_t00590: tRNA-Asn [K14220]
  ABLAC_t00610: tRNA-Asn [K14220]
  ABLAC_t00600: tRNA-Asn [K14220]
  ABLAC_t00620: tRNA-Asn [K14220]
  ABLAC_t00150: tRNA-Asp [K14221]
  ABLAC_t00160: tRNA-Asp [K14221]
  ABLAC_t00180: tRNA-Asp [K14221]
  ABLAC_t00630: tRNA-Cys [K14222]
  ABLAC_t00280: tRNA-Gln [K14223]
  ABLAC_t00300: tRNA-Gln [K14223]
  ABLAC_t00290: tRNA-Gln [K14223]
  ABLAC_t00570: tRNA-Glu [K14224]
  ABLAC_t00700: tRNA-Glu [K14224]
  ABLAC_t00680: tRNA-Glu [K14224]
  ABLAC_t00690: tRNA-Glu [K14224]
  ABLAC_t00330: tRNA-Gly [K14225]
  ABLAC_t00560: tRNA-Gly [K14225]
  ABLAC_t00340: tRNA-Gly [K14225]
  ABLAC_t00410: tRNA-Gly [K14225]
  ABLAC_t00510: tRNA-His [K14226]
  ABLAC_t00010: tRNA-Ile [K14227]
  ABLAC_t00110: tRNA-Ile [K14227]
  ABLAC_t00470: tRNA-Ile [K14227]
  ABLAC_t00370: tRNA-Ile [K14227]
  ABLAC_t00090: tRNA-Ile [K14227]
  ABLAC_t00350: tRNA-Ile [K14227]
  ABLAC_t00130: tRNA-Leu [K14228]
  ABLAC_t00640: tRNA-Leu [K14228]
  ABLAC_t00650: tRNA-Leu [K14228]
  ABLAC_t00220: tRNA-Leu [K14228]
  ABLAC_t00240: tRNA-Leu [K14228]
  ABLAC_t00440: tRNA-Leu [K14228]
  ABLAC_t00310: tRNA-Lys [K14229]
  ABLAC_t00320: tRNA-Lys [K14229]
  ABLAC_t00270: tRNA-Met [K14230]
  ABLAC_t00550: tRNA-Met [K14230]
  ABLAC_t00530: tRNA-Met [K14230]
  ABLAC_t00540: tRNA-Met [K14230]
  ABLAC_t00450: tRNA-Met [K14230]
  ABLAC_t00460: tRNA-Met [K14230]
  ABLAC_t00030: tRNA-Phe [K14231]
  ABLAC_t00040: tRNA-Phe [K14231]
  ABLAC_t00490: tRNA-Pro [K14232]
  ABLAC_t00520: tRNA-Pro [K14232]
  ABLAC_t00710: tRNA-Ser [K14233]
  ABLAC_t00050: tRNA-Ser [K14233]
  ABLAC_t00200: tRNA-Ser [K14233]
  ABLAC_t00260: tRNA-Ser [K14233]
  ABLAC_t00390: tRNA-Thr [K14234]
  ABLAC_t00720: tRNA-Thr [K14234]
  ABLAC_t00420: tRNA-Thr [K14234]
  ABLAC_t00230: tRNA-Trp [K14235]
  ABLAC_t00250: tRNA-Trp [K14235]
  ABLAC_t00430: tRNA-Trp [K14235]
  ABLAC_t00400: tRNA-Tyr [K14236]
  ABLAC_t00140: tRNA-Val [K14237]
  ABLAC_t00190: tRNA-Val [K14237]
  ABLAC_t00170: tRNA-Val [K14237]
  ABLAC_t00210: tRNA-Val [K14237]

The pathway described above: Aminoacyl-tRNA biosynthesis - Acinetobacter baumannii LAC-4
KEGG pathway abal00970
Class: Genetic Information Processing > Translation
